AGORA2 Bifidobacterium mongoliense DSM 21395: Vitamin B6 metabolism
Organism: Bifidobacterium mongoliense DSM 21395
8 reactions and 11 genes.

- D-Erythrose 4-phosphate + H2O + NAD+ ⇌ 4-Phospho-D-erythronate + 2 H+ + NADH in the cytosol. Erythrose 4-phosphate dehydrogenase (EC 1.2.1.72), encoded by 547043.8.613.peg.
- 4-Phospho-D-erythronate + NAD+ ⇌ H+ + NADH + 2-Oxo-3-hydroxy-4-phosphobutanoate in the cytosol. Erythronate 4-phosphate (4per) dehydrogenase (EC 1.1.1.290), encoded by 547043.8.1379_4.peg or 547043.8.305_4.peg or 547043.8.646_4.peg.
- L-glutamate + 2-Oxo-3-hydroxy-4-phosphobutanoate ⇌ 2-Oxoglutarate + O-Phospho-4-hydroxy-L-threonine in the cytosol. O-Phospho-4-hydroxy-L-threonine:2-oxoglutarate aminotransferase (EC 2.6.1.52), encoded by 547043.8.218.peg.
- H2O + O-Phospho-4-hydroxy-L-threonine → 4-Hydroxy-L-threonine + phosphate in the cytosol. 4-Hydroxy-L-threonine synthase (EC 4.2.3.1), encoded by g.239961.CDS.502.
- ATP + Pyridoxamine → ADP + H+ + Pyridoxamine 5-phosphate in the cytosol. Pyridoxamine Kinase (EC 2.7.1.35), encoded by g.239961.CDS.140 or g.239961.CDS.1248.
- ATP + Pyridoxal → ADP + H+ + Pyridoxal 5-phosphate in the cytosol. Pyridoxal Kinase (EC 2.7.1.35), encoded by 547043.8.1847_11.peg.
- Glyceraldehyde 3-phosphate + L-glutamine + D-ribulose 5-phosphate(2-) ⇌ L-glutamate + 3 H2O + H+ + phosphate + Pyridoxal 5-phosphate in the cytosol. Pyridoxal 5-phosphate synthase (EC 4.3.3.6), encoded by 547043.8.1703_14.peg or 547043.8.1704_13.peg.
- ATP + Pyridoxine → ADP + H+ + Pyridoxine 5-phosphate in the cytosol. Pyridoxine Kinase (EC 2.7.1.35), encoded by g.239961.CDS.140 or g.239961.CDS.1248.

Genes: g.239961.CDS.502, 547043.8.613.peg, 547043.8.218.peg, 547043.8.1379_4.peg, 547043.8.305_4.peg, 547043.8.646_4.peg, g.239961.CDS.140, g.239961.CDS.1248, 547043.8.1847_11.peg, 547043.8.1703_14.peg, 547043.8.1704_13.peg